A KEGG organism pathway
Organism: Chelonia mydas (green sea turtle) (Eukaryotes > Animals > Reptiles > Testudines)
Projected from a reference pathway through KEGG orthologs, so not all of it need apply to this organism.

## Reaction sequence 1 (genes listed for only part of it)
1. UDP-N-acetyl-alpha-D-glucosamine => N-Acetyl-D-mannosamine. UDP-N-acetyl-alpha-D-glucosamine + H2O <=> N-Acetyl-D-mannosamine + UDP (R00414, EC 3.2.1.183). Catalysed by bifunctional UDP-N-acetylglucosamine 2-epimerase / N-acetylmannosamine kinase: GNE (102934295).
2. N-Acetyl-D-mannosamine => N-Acetyl-D-mannosamine 6-phosphate. ATP + N-Acetyl-D-mannosamine <=> ADP + N-Acetyl-D-mannosamine 6-phosphate (R02705, EC 2.7.1.60). Catalysed by bifunctional UDP-N-acetylglucosamine 2-epimerase / N-acetylmannosamine kinase: GNE.
3. N-Acetyl-D-mannosamine 6-phosphate => N-Acetylneuraminate 9-phosphate. N-Acetylneuraminate 9-phosphate + Orthophosphate <=> N-Acetyl-D-mannosamine 6-phosphate + Phosphoenolpyruvate + H2O (R04435, EC 2.5.1.56, 2.5.1.57). Catalysed by sialic acid synthase: NANS (102930222).
4. N-Acetylneuraminate 9-phosphate => N-Acetylneuraminate. N-Acetylneuraminate 9-phosphate + H2O <=> N-Acetylneuraminate + Orthophosphate (R01805, EC 3.1.3.29). Catalysed by N-acylneuraminate-9-phosphatase: NANP (102933873).
5. N-Acetylneuraminate <=> CMP-N-acetylneuraminate. CTP + N-Acetylneuraminate <=> Diphosphate + CMP-N-acetylneuraminate (R01117, EC 2.7.7.43). Catalysed by N-acylneuraminate/3-deoxy-D-glycero-D-galacto-nononate cytidylyltransferase: CMAS (102944186).
6. CMP-N-acetylneuraminate <=> CMP-N-glycoloylneuraminate. Reaction R01115. No gene is listed for this step.

## Reaction sequence 2
1. D-Fructose 6-phosphate => D-Glucosamine 6-phosphate. L-Glutamine + D-Fructose 6-phosphate <=> L-Glutamate + D-Glucosamine 6-phosphate (R00768, EC 2.6.1.16). Catalysed by glutamine---fructose-6-phosphate transaminase (isomerizing): GFPT2 (102935199), GFPT1 (102944455).
2. D-Glucosamine 6-phosphate => N-Acetyl-D-glucosamine 6-phosphate. Acetyl-CoA + D-Glucosamine 6-phosphate <=> CoA + N-Acetyl-D-glucosamine 6-phosphate (R02058, EC 2.3.1.4). Catalysed by glucosamine-phosphate N-acetyltransferase: GNPNAT1 (102933343).
3. N-Acetyl-D-glucosamine 6-phosphate <=> N-Acetyl-alpha-D-glucosamine 1-phosphate (R08193, EC 5.4.2.3). Catalysed by phosphoacetylglucosamine mutase: PGM3 (102933940).
4. N-Acetyl-alpha-D-glucosamine 1-phosphate => UDP-N-acetyl-alpha-D-glucosamine. UTP + N-Acetyl-alpha-D-glucosamine 1-phosphate <=> Diphosphate + UDP-N-acetyl-alpha-D-glucosamine (R00416, EC 2.7.7.23). Catalysed by UDP-N-acetylglucosamine/UDP-N-acetylgalactosamine diphosphorylase: UAP1 (102943180), UAP1L1 (102944856).

## Reaction sequence 3
1. alpha-D-Glucose => alpha-D-Glucose 6-phosphate. ATP + alpha-D-Glucose <=> ADP + alpha-D-Glucose 6-phosphate (R01786, EC 2.7.1.1, 2.7.1.2). Catalysed by hexokinase: HK3 (102930728), HKDC1 (102933769), 102934001, HK2 (102942097); glucokinase: GCK (102932759).
2. alpha-D-Glucose 6-phosphate => D-Glucose 1-phosphate. D-Glucose 1-phosphate <=> alpha-D-Glucose 6-phosphate (R00959, EC 5.4.2.2). Catalysed by phosphoglucomutase: PGM1 (102943564); phosphoglucomutase / phosphopentomutase: PGM2 (102940381).
3. D-Glucose 1-phosphate => UDP-glucose. UTP + D-Glucose 1-phosphate <=> Diphosphate + UDP-glucose (R00289, EC 2.7.7.9). Catalysed by UTP--glucose-1-phosphate uridylyltransferase: UGP2 (102935605).

## Reaction sequence 4
1. D-Mannose => D-Mannose 6-phosphate. ATP + D-Mannose <=> ADP + D-Mannose 6-phosphate (R01326, EC 2.7.1.1). Catalysed by hexokinase: HK3, HKDC1, 102934001, HK2.
2. D-Mannose 6-phosphate <=> D-Mannose 1-phosphate (R01818, EC 5.4.2.8). Catalysed by phosphomannomutase: PMM1 (102931815), PMM2 (102933535).
3. D-Mannose 1-phosphate => GDP-mannose. GTP + D-Mannose 1-phosphate <=> Diphosphate + GDP-mannose (R00885, EC 2.7.7.13). Catalysed by mannose-1-phosphate guanylyltransferase: GMPPA (102943317), GMPPB (114019964).

## Reaction sequence 5
1. alpha-D-Galactose => alpha-D-Galactose 1-phosphate. ATP + alpha-D-Galactose <=> ADP + alpha-D-Galactose 1-phosphate (R01092, EC 2.7.1.6). Catalysed by galactokinase: GALK1 (102943533).
2. alpha-D-Galactose 1-phosphate => UDP-alpha-D-galactose. UDP-glucose + alpha-D-Galactose 1-phosphate <=> D-Glucose 1-phosphate + UDP-alpha-D-galactose (R00955, EC 2.7.7.12). Catalysed by UDPglucose--hexose-1-phosphate uridylyltransferase: GALT (102930955).

## Reaction sequence 6
1. GDP-mannose => GDP-4-dehydro-6-deoxy-D-mannose. GDP-mannose <=> GDP-4-dehydro-6-deoxy-D-mannose + H2O (R00888, EC 4.2.1.47). Catalysed by GDPmannose 4,6-dehydratase: GMDS (102943492).
2. GDP-4-dehydro-6-deoxy-D-mannose => GDP-L-fucose. GDP-L-fucose + NADP+ <=> GDP-4-dehydro-6-deoxy-D-mannose + NADPH + H+ (R05692, EC 1.1.1.271). Catalysed by GDP-L-fucose synthase: GFUS (102943785).

## Reaction sequence 7
1. L-Fucose => L-Fucose 1-phosphate. ATP + L-Fucose <=> ADP + L-Fucose 1-phosphate (R03161, EC 2.7.1.52). Catalysed by fucokinase: FCSK (102943730).
2. L-Fucose 1-phosphate => GDP-L-fucose. GTP + L-Fucose 1-phosphate <=> Diphosphate + GDP-L-fucose (R01951, EC 2.7.7.30). Catalysed by fucose-1-phosphate guanylyltransferase: FPGT (102944083).

## Reaction sequence 8 (genes listed for only part of it)
1. UDP-glucose => UDP-glucuronate. UDP-glucose + H2O + 2 NAD+ <=> UDP-glucuronate + 2 NADH + 2 H+ (R00286, EC 1.1.1.22). Catalysed by UDPglucose 6-dehydrogenase: UGDH (102938999).
2. UDP-glucuronate => UDP-D-xylose. UDP-glucuronate <=> UDP-D-xylose + CO2 (R01384, EC 4.1.1.35). Catalysed by UDP-glucuronate decarboxylase: UXS1 (102947194).
3. UDP-D-xylose <=> UDP-L-arabinose. Reaction R01473. No gene is listed for this step.

## Further reactions
* dTDP-glucose => dTDP-4-oxo-6-deoxy-D-glucose. dTDP-glucose <=> dTDP-4-oxo-6-deoxy-D-glucose + H2O (R06513, EC 4.2.1.46). Catalysed by dTDP-glucose 4,6-dehydratase: TGDS (102934497).
* D-Fructose 6-phosphate <=> D-Mannose 6-phosphate. D-Mannose 6-phosphate <=> D-Fructose 6-phosphate (R00772, EC 5.3.1.8). Catalysed by mannose-6-phosphate isomerase: MPI (102937892).
* N-Acetyl-alpha-D-galactosamine 1-phosphate => UDP-N-acetyl-D-galactosamine. UTP + N-Acetyl-alpha-D-galactosamine 1-phosphate <=> Diphosphate + UDP-N-acetyl-D-galactosamine (R10183, EC 2.7.7.83). Catalysed by UDP-N-acetylglucosamine/UDP-N-acetylgalactosamine diphosphorylase: UAP1, UAP1L1.
* D-Mannose 6-phosphate => 3-Deoxy-D-glycero-D-galacto-non-2-ulopyranosonate 9-phosphate. Phosphoenolpyruvate + D-Mannose 6-phosphate + H2O <=> 3-Deoxy-D-glycero-D-galacto-non-2-ulopyranosonate 9-phosphate + Orthophosphate (R11439, EC 2.5.1.132). Catalysed by sialic acid synthase: NANS.
* 3-Deoxy-D-glycero-D-galacto-non-2-ulopyranosonate => CMP-3-deoxy-D-glycero-D-galacto-non-2-ulopyranosonate. CTP + 3-Deoxy-D-glycero-D-galacto-non-2-ulopyranosonate <=> Diphosphate + CMP-3-deoxy-D-glycero-D-galacto-non-2-ulopyranosonate (R11441, EC 2.7.7.92). Catalysed by N-acylneuraminate/3-deoxy-D-glycero-D-galacto-nononate cytidylyltransferase: CMAS.
* myo-Inositol => D-Glucuronate. myo-Inositol + Oxygen <=> D-Glucuronate + H2O (R01184, EC 1.13.99.1). Catalysed by inositol oxygenase: MIOX (102929345).
* N-Acetyl-D-glucosamine => N-Acetyl-D-glucosamine 6-phosphate. ATP + N-Acetyl-D-glucosamine <=> ADP + N-Acetyl-D-glucosamine 6-phosphate (R01201, EC 2.7.1.59). Catalysed by N-acetylglucosamine kinase: NAGK (102930363).
* UDP-glucose <=> UDP-alpha-D-galactose (R00291, EC 5.1.3.2). Catalysed by UDP-glucose 4-epimerase: GALE (102930160).
* alpha-D-Glucose 6-phosphate <=> D-Fructose 6-phosphate (R13199, EC 5.3.1.9). Catalysed by glucose-6-phosphate isomerase: GPI (102944823).
* D-Fructose => D-Fructose 6-phosphate. ATP + D-Fructose <=> ADP + D-Fructose 6-phosphate (R00760, EC 2.7.1.1). Catalysed by hexokinase: HK3, HKDC1, 102934001, HK2.
* D-Glucosamine => D-Glucosamine 6-phosphate. ATP + D-Glucosamine <=> ADP + D-Glucosamine 6-phosphate (R01961, EC 2.7.1.1). Catalysed by hexokinase: HK3, HKDC1, 102934001, HK2.
* N-Acetyl-D-galactosamine => N-Acetyl-alpha-D-galactosamine 1-phosphate. N-Acetyl-D-galactosamine + ATP <=> N-Acetyl-alpha-D-galactosamine 1-phosphate + ADP (R08967, EC 2.7.1.157). Catalysed by N-acetylgalactosamine kinase: GALK2 (102935480).

The pathway described above: Biosynthesis of nucleotide sugars - Chelonia mydas (green sea turtle)
KEGG pathway cmy01250
Class: Pathway map

## Modules complete in this genome
* UDP-Glc biosynthesis, Glc => UDP-Glc (M00549)
* UDP-Gal biosynthesis, Gal => UDP-Gal (M00554)
* UDP-GlcNAc biosynthesis, eukaryotes, Fru-6P => UDP-GlcNAc (M00892)
* CMP-Neu5Ac/Neu5Gc biosynthesis, animals, UDP-GlcNAc => CMP-Neu5Ac => CMP-Neu5Gc (M00955)
* GDP-L-Fuc biosynthesis, GDP-Man => GDP-L-Fuc (M01016)
* UDP-GlcNAc biosynthesis, GlcNAc => UDP-GlcNAc (M01003)
* GDP-Man biosynthesis, Man => GDP-Man (M01015)
* GDP-L-Fuc biosynthesis, L-Fuc => GDP-L-Fuc (M01001)
* GDP-Man biosynthesis, Fru-6P => GDP-Man (M01000)
